A KEGG organism pathway
Organism: Treponema pallidum subsp. pertenue CDC2 (Prokaryotes > Bacteria > Spirochaetota > Treponema)
Genes are placed on KEGG's reference pathway by orthology. The organism may not use every step.

Reaction sequence 1 (genes listed for only part of it)
(1) Pantothenate => D-4'-Phosphopantothenate. ATP + Pantothenate <=> ADP + D-4'-Phosphopantothenate (R03018, EC 2.7.1.33). Catalysed by type III pantothenate kinase: TPECDC2_0431.
(2) D-4'-Phosphopantothenate => (R)-4'-Phosphopantothenoyl-L-cysteine. Reaction R04230 or R04231. No gene is listed for this step.
(3) (R)-4'-Phosphopantothenoyl-L-cysteine => Pantetheine 4'-phosphate. Reaction R03269. No gene is listed for this step.
(4) Pantetheine 4'-phosphate <=> Dephospho-CoA. ATP + Pantetheine 4'-phosphate <=> Diphosphate + Dephospho-CoA (R03035, EC 2.7.7.3). Catalysed by pantetheine-phosphate adenylyltransferase: coaD (TPECDC2_0283).
(5) Dephospho-CoA => CoA. ATP + Dephospho-CoA <=> ADP + CoA (R00130, EC 2.7.1.24). Catalysed by dephospho-CoA kinase: coaE (TPECDC2_0296).

Further reactions
* CoA + Apo-[acyl-carrier protein] => Acyl-carrier protein + Adenosine 3',5'-bisphosphate. CoA + Apo-[acyl-carrier protein] <=> Adenosine 3',5'-bisphosphate + Acyl-carrier protein (R01625, EC 2.7.8.7). Catalysed by holo-[acyl-carrier protein] synthase: acpS (TPECDC2_0828).
* Pantetheine => Pantetheine 4'-phosphate. ATP + Pantetheine <=> ADP + Pantetheine 4'-phosphate (R02971, EC 2.7.1.33). Catalysed by type III pantothenate kinase: TPECDC2_0431.
* N-((R)-Pantothenoyl)-L-cysteine => (R)-4'-Phosphopantothenoyl-L-cysteine. ATP + N-((R)-Pantothenoyl)-L-cysteine <=> ADP + (R)-4'-Phosphopantothenoyl-L-cysteine (R04391, EC 2.7.1.33). Catalysed by type III pantothenate kinase: TPECDC2_0431.

This pathway is Pantothenate and CoA biosynthesis - Treponema pallidum subsp. pertenue CDC2.
KEGG pathway tpc00770
Class: Metabolism > Metabolism of cofactors and vitamins
